Sulfur Metabolism (Methanesulfonate) (SMP0439258)

Organism: Acinetobacter baumannii SDF
Category: Metabolite Pathway / Metabolic
Propagated by homology from SMP0000944

Description
The sulfur metabolism pathway starts in three possible ways. The first is the uptake of sulfate through an active transport reaction via a sulfate transport system containing an ATP-binding protein which hydrolyses ATP. Sulfate is converted by the sulfate adenylyltransferase enzymatic complex to adenosine phosphosulfate through the addition of adenine from a molecule of ATP, along with one phosphate group. Adenosine phosphosulfate is further converted to phoaphoadenosine phosphosulfate through an ATP hydrolysis and dehydrogenation reaction by the adenylyl-sulfate kinase. Phoaphoadenosine phosphosulfate is finally dehydrogenated and converted to sulfite by phosphoadenosine phosphosulfate reductase. This reaction requires magnesium, and adenosine 3',5'-diphosphate is the bi-product. A thioredoxin is also oxidized. Sulfite can also be produced from the dehydrogenation of cyanide along with the conversion of thiosulfate to thiocyanate by the thiosulfate sulfurtransferase enzymatic complex. Sulfite next undergoes a series of reactions that lead to the production of pyruvic acid, which is a precursor for pathways such as gluconeogenesis. The first reaction in this series is the conversion of sulfite to hydrogen sulfide through hygrogenation and the deoxygenation of sulfite to form a water molecule. The reaction is catalyzed by the sulfite reductase [NADPH] flavoprotein alpha and beta components. Siroheme, 4Fe-4S, flavin mononucleotide, and FAD function as cofactors or prosthetic groups. Hydrogen sulfide next undergoes dehydrogenation in a reversible reaction to form L-Cysteine and acetic acid, via the cysteine synthase complex and the coenzyme pyridoxal 5'-phosphate. L-Cysteine is dehydrogenated and converted to 2-aminoacrylic acid (a bronsted acid) and hydrogen sulfide(which may be reused) by a larger enzymatic complex composed of cysteine synthase A/B, protein malY, cystathionine-β-lyase, and tryptophanase, along with the coenzyme pyridoxal 5'-phosphate. 2-aminoacrylic acid isomerizes to 2-iminopropanoate, which along with a water molecule and a hydrogen ion is lastly converted to pyruvic acid and ammonium in a spontaneous fashion. The second possible initial starting point for sulfur metabolism is the import of taurine(an alternate sulfur source) into the cytoplasm via the taurine ABC transporter complex. Taurine, oxoglutaric acid, and oxygen are converted to sulfite by the alpha-ketoglutarate-dependent taurine dioxygenase. Carbon dioxide, succinic acid, and aminoacetaldehyde are bi-products of this reaction. Sulfite next enters pyruvic acid synthesis as already described. The third variant of sulfur metabolism starts with the import of an alkyl sulfate, in this case 1-butanesulfonate, into the cytoplasm via an aliphatic sulfonate ABC transporter complex which hydrolyses ATP. 1-butanesulfonate is dehydrogenated and along with oxygen is converted to sulfite and betaine aldehyde by the FMNH2-dependent alkanesulfonate monooxygenase enzyme. Water and flavin mononucleotide(which is used in a subsequent reaction as a prosthetic group) are also produced. Sulfite is next converted to pyruvic acid by the process already described.